One subsystem of mbry_drift_model_from_modelseed (xinlia/BuildGEM), a genome-scale metabolic model of Methylocystis bryophila: 6 reactions and 18 genes.
The model file names no subsystems; reactions are grouped by the subsystem or pathway that their identifiers have in BiGG, VMH, KEGG or MetaCyc, so a group may be only a fragment of its pathway.

1. ammonium-hydroxide:NADP+ oxidoreductase, EC 1.6.6.-, 1.7.1.15, 1.7.1.4
   3 NADH + 5 H+ + Nitrite => 2 H2O + 3 NAD + NH3  (cytosol)
   Genes: BDV38482.1 and BDV38484.1 and BDV38483.1

2. carbonate hydro-lyase (carbon-dioxide-forming), EC 4.2.1.1
   H+ + H2CO3 <=> H2O + CO2  (cytosol)
   Genes: BDV37858.1 or BDV38517.1 or BDV37878.1 or BDV38548.1 or BDV39816.1 or BDV38561.1

3. ammonia:NAD+ oxidoreductase, EC 1.7.1.10, 1.7.99.1
   H2O + NAD + NH3 <=> NADH + 2 H+ + Hydroxylamine  (cytosol)
   Genes: BDV37266.1

4. reduced ferredoxin:dinitrogen oxidoreductase (ATP-hydrolysing), EC 1.18.6.1
   16 H2O + 16 ATP + N2 + 8 Reducedferredoxin => 16 ADP + 16 Phosphate + 2 NH3 + 6 H+ + 8 Oxidizedferredoxin + H2  (cytosol)
   Genes: BDV40888.1 or BDV40889.1 or BDV40890.1 or BDV36967.1 or BDV40886.1 or BDV36927.1 or BDV36969.1 or BDV36968.1

5. Nitrite reductase (NAD(P)H), EC 1.7.1.4
   3 NADPH + 5 H+ + Nitrite => 2 H2O + 3 NADP + NH3  (cytosol)
   Genes: BDV38484.1 or BDV38483.1

6. carbamate hydro-lyase, EC 3.5.1.110, 4.2.1.104
   2 H+ + Carbamate => CO2 + NH3  (cytosol)

Subsystem: Nitrogen metabolism